AGORA2 Escherichia coli UM146: ROS detoxification
Organism: Escherichia coli UM146
3 reactions and 6 genes.

reaction | equation | compartment | EC | gene rule | PMID
Superoxide Dismutase | 2 H+ + 2 superoxide → Hydrogen peroxide + O2 | cytosol | 1.15.1.1 | UM146_RS20525 or UM146_RS09160 or UM146_RS09210 | -
hydrogen peroxide reductase (thioredoxin) | Hydrogen peroxide + Reduced thioredoxin → 2 H2O + Oxidized thioredoxin | cytosol | 1.11.1.7 | UM146_RS19750 | -
Hydrogen-Peroxide:Hydrogen-Peroxide Oxidoreductase Ec:1.11.1.6 | 2 Hydrogen peroxide → 2 H2O + O2 | cytosol | 1.11.1.6 | UM146_RS20725 or UM146_RS08770 | -